One subsystem of SRR9222458.asm1 (Gibbons-Lab/2021_microbiome_course_data), a genome-scale metabolic model of an organism or community that the file does not name: 98 reactions and 72 genes.
The model file names no subsystems; reactions are grouped by the subsystem or pathway that their identifiers have in BiGG, VMH, KEGG or MetaCyc, so a group may be only a fragment of its pathway.

1. Adenosyl cobinamide kinase, EC 2.7.1.156
   Adenosyl cobinamide + ATP → Adenosyl cobinamide phosphate + ADP + H+  (cytosol)
   Genes: k141_163_109 or k141_163_111

2. S-adenosylmethione:2-demethylmenaquinone methyltransferase
   2-Demethylmenaquinone 8 + S-Adenosyl-L-methionine → S-Adenosyl-L-homocysteine + H+ + Menaquinone 8  (cytosol)

3. 4-amino-2-methyl-5-phosphomethylpyrimidine synthetase
   5-amino-1-(5-phospho-D-ribosyl)imidazole + H2O + Nicotinamide adenine dinucleotide → 4-Amino-2-methyl-5-phosphomethylpyrimidine + 2 Formate + 3 H+ + Nicotinamide adenine dinucleotide - reduced  (cytosol)
   Genes: k141_61_6

4. Phosphomethylpyrimidine kinase, EC 2.7.4.7
   4-Amino-2-methyl-5-phosphomethylpyrimidine + ATP → 2-Methyl-4-amino-5-hydroxymethylpyrimidine diphosphate + ADP  (cytosol)
   Genes: k141_163_34 or k141_61_64

5. 2-Methyl-4-amino-5-hydroxymethylpyrimidine diphosphatase
   2-Methyl-4-amino-5-hydroxymethylpyrimidine diphosphate + H2O → 4-Amino-2-methyl-5-phosphomethylpyrimidine + H+ + Phosphate  (cytosol)
   Genes: k141_99_74

6. Thiamine-phosphate diphosphorylase, EC 2.5.1.3
   2-Methyl-4-amino-5-hydroxymethylpyrimidine diphosphate + 4-Methyl-5-(2-phosphoethyl)-thiazole + H+ → Diphosphate + Thiamin monophosphate  (cytosol)
   Genes: k141_163_34 or k141_61_7 or k141_61_8

7. Thiamine-phosphate kinase, EC 2.7.4.16
   ATP + Thiamin monophosphate → ADP + Thiamine diphosphate  (cytosol)
   Genes: k141_163_195 or k141_71_22

8. Thiamin pyrophosphatase, EC 3.6.1.-, 3.6.1.15
   H2O + Thiamine diphosphate → H+ + Phosphate + Thiamin monophosphate  (cytosol)
   Genes: k141_146_14

9. L-aspartate oxidase
   L-Aspartate + Ubiquinone-8 → H+ + Iminoaspartate + Ubiquinol-8  (cytosol)
   Genes: k141_37_7

10. Quinolinate synthase, EC 2.5.1.72
   Dihydroxyacetone phosphate + Iminoaspartate → 2 H2O + Phosphate + Quinolinate  (cytosol)

11. Nicotinate-nucleotide diphosphorylase (carboxylating), EC 2.4.2.19
   2 H+ + 5-Phospho-alpha-D-ribose 1-diphosphate + Quinolinate → CO2 + Nicotinate D-ribonucleotide + Diphosphate  (cytosol)

12. L-aspartate oxidase, EC 1.5.99
   L-Aspartate + Fumarate → H+ + Iminoaspartate + Succinate  (cytosol)
   Genes: k141_37_7

13. L-aspartate oxidase, EC 1.4.3.16
   L-Aspartate + O2 → Hydrogen peroxide + H+ + Iminoaspartate  (cytosol)
   Genes: k141_37_7

14. 3,4-Dihydroxy-2-butanone-4-phosphate synthase, EC 4.1.99.12
   D-Ribulose 5-phosphate → 3,4-dihydroxy-2-butanone 4-phosphate + Formate  (cytosol)
   Genes: k141_104_14

15. Riboflavin synthase, EC 2.5.1.78, 2.5.1.9
   4-(1-D-Ribitylamino)-5-aminouracil + 3,4-dihydroxy-2-butanone 4-phosphate → 6,7-Dimethyl-8-(1-D-ribityl)lumazine + 2 H2O + Phosphate  (cytosol)
   Genes: k141_104_13 or k141_104_15 or (k141_104_13 and k141_104_15)

16. Riboflavin synthase, EC 2.5.1.9
   2 6,7-Dimethyl-8-(1-D-ribityl)lumazine → 4-(1-D-Ribitylamino)-5-aminouracil + Riboflavin C17H20N4O6  (cytosol)
   Genes: k141_104_13 or k141_104_15 or (k141_104_13 and k141_104_15)

17. Riboflavin kinase, EC 2.7.1.26
   ATP + Riboflavin C17H20N4O6 → ADP + FMN C17H19N4O9P + H+  (cytosol)
   Genes: k141_54_57

18. FMN adenylyltransferase, EC 2.7.7.2
   ATP + FMN C17H19N4O9P + H+ → Flavin adenine dinucleotide oxidized + Diphosphate  (cytosol)
   Genes: k141_54_57

19. FMN reductase, EC 1.5.1.-, 1.5.1.38, 1.5.1.39
   FMN C17H19N4O9P + H+ + Nicotinamide adenine dinucleotide phosphate - reduced → Reduced FMN + Nicotinamide adenine dinucleotide phosphate  (cytosol)
   Genes: k141_70_56 or k141_70_61

20. Dihydrofolate synthase, EC 6.3.2.12, 6.3.2.17
   ATP + Dihydropteroate + L-Glutamate → ADP + 7,8-Dihydrofolate + H+ + Phosphate  (cytosol)
   Genes: k141_136_18

21. Dihydrofolate reductase, EC 1.5.1.3
   7,8-Dihydrofolate + H+ + Nicotinamide adenine dinucleotide phosphate - reduced ⇌ Nicotinamide adenine dinucleotide phosphate + 5,6,7,8-Tetrahydrofolate  (cytosol)
   Genes: k141_95_13

22. Erythrose 4-phosphate dehydrogenase, EC 1.2.1.72
   D-Erythrose 4-phosphate + H2O + Nicotinamide adenine dinucleotide ⇌ 4-Phospho-D-erythronate + 2 H+ + Nicotinamide adenine dinucleotide - reduced  (cytosol)
   Genes: k141_54_28

23. Erythronate 4-phosphate (4per) dehydrogenase, EC 1.1.1.290
   4-Phospho-D-erythronate + Nicotinamide adenine dinucleotide ⇌ H+ + Nicotinamide adenine dinucleotide - reduced + 2-Oxo-3-hydroxy-4-phosphobutanoate  (cytosol)
   Genes: k141_25_31 or k141_46_25

24. O-Phospho-4-hydroxy-L-threonine:2-oxoglutarate aminotransferase, EC 2.6.1.52
   L-Glutamate + 2-Oxo-3-hydroxy-4-phosphobutanoate ⇌ 2-Oxoglutarate + O-Phospho-4-hydroxy-L-threonine  (cytosol)
   Genes: k141_46_26

25. 4-Hydroxy-L-threonine synthase, EC 4.2.3.1
   H2O + O-Phospho-4-hydroxy-L-threonine → 4-Hydroxy-L-threonine + Phosphate  (cytosol)
   Genes: k141_120_8

26. 4-Hydroxy-L-threonine kinase, EC 2.7.1
   4-Hydroxy-L-threonine + ATP → ADP + H+ + O-Phospho-4-hydroxy-L-threonine  (cytosol)

27. Pyridoxine 5'-phosphate synthase
   1-deoxy-D-xylulose 5-phosphate + Nicotinamide adenine dinucleotide + O-Phospho-4-hydroxy-L-threonine → CO2 + 2 H2O + H+ + Nicotinamide adenine dinucleotide - reduced + Pyridoxine 5'-phosphate + Phosphate  (cytosol)
   Genes: k141_84_6

28. Pyridoxine 5'-phosphate oxidase, EC 1.4.3.5
   O2 + Pyridoxine 5'-phosphate → Hydrogen peroxide + Pyridoxal 5'-phosphate  (cytosol)
   Genes: k141_157_8

29. D-alanine transaminase
   D-Alanine + Pyridoxal 5'-phosphate → Pyridoxamine 5'-phosphate + Pyruvate  (cytosol)
   Genes: k141_163_6

30. Pyridoxamine 5'-phosphate oxidase, EC 1.4.3.5
   H2O + O2 + Pyridoxamine 5'-phosphate → Hydrogen peroxide + Ammonium + Pyridoxal 5'-phosphate  (cytosol)
   Genes: k141_157_8

31. Alanine transaminase
   L-Alanine + Pyridoxal 5'-phosphate → Pyridoxamine 5'-phosphate + Pyruvate  (cytosol)
   Genes: k141_163_6

32. 1-deoxy-D-xylulose 5-phosphate synthase, EC 2.2.1.7
   Glyceraldehyde 3-phosphate + H+ + Pyruvate → CO2 + 1-deoxy-D-xylulose 5-phosphate  (cytosol)
   Genes: k141_163_241

33. 1-deoxy-D-xylulose reductoisomerase, EC 1.1.1.267
   1-deoxy-D-xylulose 5-phosphate + H+ + Nicotinamide adenine dinucleotide phosphate - reduced → 2-C-methyl-D-erythritol 4-phosphate + Nicotinamide adenine dinucleotide phosphate  (cytosol)
   Genes: k141_65_30

34. 2-C-methyl-D-erythritol 4-phosphate cytidylyltransferase, EC 2.7.7.60
   2-C-methyl-D-erythritol 4-phosphate + CTP + H+ → 4-(cytidine 5'-diphospho)-2-C-methyl-D-erythritol + Diphosphate  (cytosol)
   Genes: k141_35_22 or k141_70_34

35. 4-(cytidine 5'-diphospho)-2-C-methyl-D-erythritol kinase, EC 2.7.1.148
   4-(cytidine 5'-diphospho)-2-C-methyl-D-erythritol + ATP → 2-phospho-4-(cytidine 5'-diphospho)-2-C-methyl-D-erythritol + ADP + H+  (cytosol)
   Genes: k141_146_33

36. 2-C-methyl-D-erythritol 2,4-cyclodiphosphate synthase, EC 4.6.1.12
   2-phospho-4-(cytidine 5'-diphospho)-2-C-methyl-D-erythritol → 2-C-methyl-D-erythritol 2,4-cyclodiphosphate + CMP  (cytosol)
   Genes: k141_70_34

37. 2C-methyl-D-erythritol 2,4 cyclodiphosphate dehydratase
   2-C-methyl-D-erythritol 2,4-cyclodiphosphate + Nicotinamide adenine dinucleotide - reduced → 1-hydroxy-2-methyl-2-(E)-butenyl 4-diphosphate + H2O + Nicotinamide adenine dinucleotide  (cytosol)
   Genes: k141_65_28

38. 1-hydroxy-2-methyl-2-(E)-butenyl 4-diphosphate reductase (dmpp), EC 1.17.1.2
   1-hydroxy-2-methyl-2-(E)-butenyl 4-diphosphate + H+ + Nicotinamide adenine dinucleotide - reduced → Dimethylallyl diphosphate + H2O + Nicotinamide adenine dinucleotide  (cytosol)
   Genes: k141_46_48

39. Dimethylallyltranstransferase, EC 2.5.1.1
   Dimethylallyl diphosphate + Isopentenyl diphosphate → Geranyl diphosphate + Diphosphate  (cytosol)
   Genes: k141_163_239

40. Geranyltranstransferase, EC 2.5.1.10
   Geranyl diphosphate + Isopentenyl diphosphate → Farnesyl diphosphate + Diphosphate  (cytosol)
   Genes: k141_163_239 or k141_65_32

41. Undecaprenyl diphosphate synthase, EC 2.5.1.31
   Farnesyl diphosphate + 8 Isopentenyl diphosphate + H+ → 8 Diphosphate + Undecaprenyl diphosphate  (cytosol)
   Genes: k141_65_32

42. 1-hydroxy-2-methyl-2-(E)-butenyl 4-diphosphate reductase (ipdp), EC 1.17.1.2
   1-hydroxy-2-methyl-2-(E)-butenyl 4-diphosphate + H+ + Nicotinamide adenine dinucleotide - reduced → H2O + Isopentenyl diphosphate + Nicotinamide adenine dinucleotide  (cytosol)
   Genes: k141_46_48

43. Thiazole phosphate synthesis
   ATP + L-Cysteine + 1-deoxy-D-xylulose 5-phosphate + L-Tyrosine → 4-Hydroxy-benzyl alcohol + 4-Methyl-5-(2-phosphoethyl)-thiazole + L-Alanine + AMP + CO2 + H2O + H+ + Diphosphate  (cytosol)
   Genes: k141_136_74 or k141_163_273 or k141_71_22 or (k141_136_74 and k141_71_22) or (k141_60_11 and k141_71_22)

44. Pyridoxal 5-phosphate phosphatase, EC 3.1.3.74
   H2O + Pyridoxal 5'-phosphate → Phosphate + Pyridoxal  (cytosol)
   Genes: k141_99_74

45. Pyridoxine 5-phosphate phosphatase, EC 3.1.3.74
   H2O + Pyridoxine 5'-phosphate → Phosphate + Pyridoxine  (cytosol)
   Genes: k141_99_74

46. Pyridoxine kinase, EC 2.7.1.35
   ATP + Pyridoxine → ADP + H+ + Pyridoxine 5'-phosphate  (cytosol)
   Genes: k141_61_64

47. GDP diphosphokinase, EC 2.7.6.5
   ATP + GDP → AMP + H+ + Guanosine 3',5'-bis(diphosphate)  (cytosol)
   Genes: k141_42_19 or k141_70_28

48. Guanosine-3',5'-bis(diphosphate) 3'-diphosphatase, EC 3.1.7.2
   H2O + Guanosine 3',5'-bis(diphosphate) → GDP + Diphosphate  (cytosol)
   Genes: k141_42_19 or k141_70_22 or k141_70_28

49. Glutathione oxidoreductase, EC 1.8.1.7
   Oxidized glutathione + H+ + Nicotinamide adenine dinucleotide phosphate - reduced ⇌ 2 Reduced glutathione + Nicotinamide adenine dinucleotide phosphate  (cytosol)

50. Glutathione hydralase (periplasmic), EC 3.4.19.13
   Reduced glutathione + H2O → Cys Gly + L-Glutamate  (periplasm)

51. GTP cyclohydrolase I, EC 3.5.4.16
   GTP + H2O → 2-Amino-4-hydroxy-6-(erythro-1,2,3-trihydroxypropyl)dihydropteridine triphosphate + Formate + H+  (cytosol)

52. Dihydroneopterin triphosphate pyrophosphatase, EC 3.6.1.67
   2-Amino-4-hydroxy-6-(erythro-1,2,3-trihydroxypropyl)dihydropteridine triphosphate + H2O → Dihydroneopterin monophosphate + H+ + Diphosphate  (cytosol)
   Genes: k141_132_28 or k141_163_175 or k141_20_3 or k141_46_10

53. Dihydroneopterin monophosphate dephosphorylase, EC 3.6.1.-
   Dihydroneopterin monophosphate + H2O → Dihydroneopterin + Phosphate  (cytosol)
   Genes: k141_163_175 or k141_20_3 or k141_46_10

54. GTP cyclohydrolase II (25drapp), EC 3.5.4.25
   GTP + 3 H2O → 2,5-Diamino-6-(ribosylamino)-4-(3H)-pyrimidinone 5'-phosphate + Formate + 2 H+ + Diphosphate  (cytosol)
   Genes: k141_104_14

55. Diaminohydroxyphosphoribosylaminopryrimidine deaminase (25drapp), EC 3.5.4.26
   2,5-Diamino-6-(ribosylamino)-4-(3H)-pyrimidinone 5'-phosphate + H2O + H+ → 5-Amino-6-(5'-phosphoribosylamino)uracil + Ammonium  (cytosol)
   Genes: k141_104_12

56. 5-amino-6-(5-phosphoribosylamino)uracil reductase, EC 1.1.1.193
   5-Amino-6-(5'-phosphoribosylamino)uracil + H+ + Nicotinamide adenine dinucleotide phosphate - reduced → 5-Amino-6-(5'-phosphoribitylamino)uracil + Nicotinamide adenine dinucleotide phosphate  (cytosol)
   Genes: k141_104_12

57. Pyrimidine phosphatase, EC 3.1.3.-, 3.1.3.104
   5-Amino-6-(5'-phosphoribitylamino)uracil + H2O → 4-(1-D-Ribitylamino)-5-aminouracil + Phosphate  (cytosol)
   Genes: k141_104_13 and k141_104_15

58. GTP diphosphokinase, EC 2.7.6.5
   ATP + GTP → AMP + Guanosine 3'-diphosphate 5'-triphosphate + H+  (cytosol)
   Genes: k141_42_19 or k141_70_28

59. Guanosine 3'-diphosphate 5'-triphosphate 3'-diphosphatase, EC 3.1.7.2
   Guanosine 3'-diphosphate 5'-triphosphate + H2O → GTP + Diphosphate  (cytosol)
   Genes: k141_70_22 or k141_70_28

60. Hydroxyethylthiazole kinase, EC 2.7.1.50
   4-Methyl-5-(2-hydroxyethyl)-thiazole + ATP → 4-Methyl-5-(2-phosphoethyl)-thiazole + ADP + H+  (cytosol)
   Genes: k141_61_8

61. Hydroxymethylpyrimidine kinase (ATP), EC 2.7.1.49
   4-Amino-5-hydroxymethyl-2-methylpyrimidine + ATP → 4-Amino-2-methyl-5-phosphomethylpyrimidine + ADP + H+  (cytosol)
   Genes: k141_163_34

62. Isochorismate synthase, EC 5.4.4.2
   Chorismate ⇌ Isochorismate  (cytosol)

63. Isochorismatase, EC 3.3.2.1
   H2O + Isochorismate → 2,3-Dihydro-2,3-dihydroxybenzoate + Pyruvate  (cytosol)
   Genes: k141_27_39

64. 2,3-dihydro-2,3-dihydroxybenzoate dehydrogenase, EC 1.3.1.28
   2,3-Dihydro-2,3-dihydroxybenzoate + Nicotinamide adenine dinucleotide ⇌ 2,3-Dihydroxybenzoate + H+ + Nicotinamide adenine dinucleotide - reduced  (cytosol)
   Genes: k141_99_44 or k141_99_78

65. L threonine kinase, EC 2.7.1.177
   ATP + L-Threonine → ADP + H+ + L-Threonine O-3-phosphate  (cytosol)
   Genes: k141_163_221

66. L threonine phosphate decarboxylase, EC 4.1.1.81
   H+ + L-Threonine O-3-phosphate → D-1-Aminopropan-2-ol O-phosphate + CO2  (cytosol)
   Genes: k141_163_106

67. NAD diphosphatase, EC 3.6.1.22, 3.6.1.9
   H2O + Nicotinamide adenine dinucleotide → AMP + 2 H+ + NMN  (cytosol)
   Genes: k141_163_225 or k141_46_10

68. Nicotinamide-nucleotide adenylyltransferase, EC 2.7.7.1, 2.7.7.18
   ATP + H+ + NMN → Nicotinamide adenine dinucleotide + Diphosphate  (cytosol)
   Genes: k141_146_12

69. Nicotinamide-nucleotide amidase, EC 3.5.1.42
   H2O + NMN → Ammonium + Nicotinate D-ribonucleotide  (cytosol)
   Genes: k141_71_21

70. NAD kinase, EC 2.7.1.23
   ATP + Nicotinamide adenine dinucleotide → ADP + H+ + Nicotinamide adenine dinucleotide phosphate  (cytosol)
   Genes: k141_163_243

71. NAD synthase (nh3), EC 6.3.1.5, 6.3.5.1
   ATP + Deamino-NAD+ + Ammonium → AMP + H+ + Nicotinamide adenine dinucleotide + Diphosphate  (cytosol)
   Genes: k141_113_28

72. Nicotinic acid mononucleotide pyrophosphorylase, EC 6.3.4.21
   ATP + H2O + Nicotinate + 5-Phospho-alpha-D-ribose 1-diphosphate → ADP + Nicotinate D-ribonucleotide + Phosphate + Diphosphate  (cytosol)
   Genes: k141_163_38

73. Pyridoxamine kinase, EC 2.7.1.35
   ATP + Pyridoxamine → ADP + H+ + Pyridoxamine 5'-phosphate  (cytosol)
   Genes: k141_61_64

74. O-succinylbenzoate-CoA synthase, EC 4.2.1.113
   2-Succinyl-6-hydroxy-2,4-cyclohexadiene-1-carboxylate → H2O + O-Succinylbenzoate  (cytosol)

75. O-succinylbenzoate-CoA ligase, EC 6.2.1.26
   ATP + Coenzyme A + O-Succinylbenzoate → AMP + Diphosphate + O-Succinylbenzoyl-CoA  (cytosol)
   Genes: k141_136_61

76. Naphthoate synthase, EC 4.1.3.36
   O-Succinylbenzoyl-CoA → Coenzyme A + 1,4-Dihydroxy-2-naphthoate  (cytosol)
   Genes: k141_163_156

77. 1,4-dihydroxy-2-naphthoate octaprenyltransferase, EC 2.5.1.74
   1,4-Dihydroxy-2-naphthoate + H+ + All-trans-Octaprenyl diphosphate → 2-Demethylmenaquinol 8 + CO2 + Diphosphate  (cytosol)

78. Thiamine kinase, EC 2.7.1.89
   ATP + Thiamin → ADP + H+ + Thiamin monophosphate  (cytosol)
   Genes: k141_163_195

79. 4-aminobenzoate synthase, EC 4.1.3.38
   4-amino-4-deoxychorismate → 4-Aminobenzoate + H+ + Pyruvate  (cytosol)

80. 3-methyl-2-oxobutanoate hydroxymethyltransferase, EC 2.1.2.11
   3-Methyl-2-oxobutanoate + H2O + 5,10-Methylenetetrahydrofolate → 2-Dehydropantoate + 5,6,7,8-Tetrahydrofolate  (cytosol)

81. 2-dehydropantoate 2-reductase, EC 1.1.1.169
   2-Dehydropantoate + H+ + Nicotinamide adenine dinucleotide phosphate - reduced → Nicotinamide adenine dinucleotide phosphate + (R)-Pantoate  (cytosol)
   Genes: k141_135_3

82. Pantothenate synthase, EC 6.3.2.1
   Beta-Alanine + ATP + (R)-Pantoate → AMP + H+ + (R)-Pantothenate + Diphosphate  (cytosol)
   Genes: k141_46_46

83. Pantothenate kinase, EC 2.7.1.33
   ATP + (R)-Pantothenate → D-4'-Phosphopantothenate + ADP + H+  (cytosol)
   Genes: k141_141_1

84. Phosphopantothenate-cysteine ligase, EC 6.3.2.5
   D-4'-Phosphopantothenate + CTP + L-Cysteine → N-((R)-4-Phosphopantothenoyl)-L-cysteine + CMP + H+ + Diphosphate  (cytosol)
   Genes: k141_64_29

85. Phosphopantothenoylcysteine decarboxylase, EC 4.1.1.36
   N-((R)-4-Phosphopantothenoyl)-L-cysteine + H+ → CO2 + Pantetheine 4'-phosphate  (cytosol)
   Genes: k141_64_29

86. Pantetheine-phosphate adenylyltransferase, EC 2.7.7.3
   ATP + H+ + Pantetheine 4'-phosphate → Dephospho-CoA + Diphosphate  (cytosol)
   Genes: k141_163_154

87. 5'-deoxyadenosine nuclosidase
   5'-Deoxyadenosine + H2O → 5'-deoxyribose + Adenine  (cytosol)
   Genes: k141_84_32

88. Coproporphyrinogen oxidase (O2 required), EC 1.3.3.3
   Coproporphyrinogen III + 2 H+ + O2 → 2 CO2 + 2 H2O + Protoporphyrinogen IX  (cytosol)
   Genes: k141_104_30 or k141_70_25

89. Protoporphyrinogen oxidase (aerobic), EC 1.3.3.4
   1.5 O2 + Protoporphyrinogen IX → 3 H2O + Protoporphyrin  (cytosol)
   Genes: k141_52_76

90. Ferrochelatase, EC 4.99.1.1
   Fe2+ + Protoporphyrin → 2 H+ + Protoheme  (cytosol)

91. Oxygen Independent coproporphyrinogen-III oxidase, EC 1.3.98.3, 1.3.99.22
   2 S-Adenosyl-L-methionine + Coproporphyrinogen III → 2 CO2 + 2 5'-Deoxyadenosine + 2 L-Methionine + Protoporphyrinogen IX  (cytosol)
   Genes: k141_104_30 or k141_70_25

92. Glutamate-1-semialdehyde aminotransferase, EC 5.4.3.8
   L-Glutamate 1-semialdehyde ⇌ 5-Amino-4-oxopentanoate  (cytosol)

93. Porphobilinogen synthase, EC 4.2.1.24
   2 5-Amino-4-oxopentanoate → 2 H2O + H+ + Porphobilinogen  (cytosol)

94. Hydroxymethylbilane synthase, EC 2.5.1.61, 4.3.1.8
   H2O + 4 Porphobilinogen → Hydroxymethylbilane + 4 Ammonium  (cytosol)

95. Uroporphyrinogen-III synthase, EC 4.2.1.75
   Hydroxymethylbilane → H2O + Uroporphyrinogen III  (cytosol)

96. Uroporphyrinogen decarboxylase (uroporphyrinogen III), EC 4.1.1.37
   4 H+ + Uroporphyrinogen III → 4 CO2 + Coproporphyrinogen III  (cytosol)

97. Glutamyl-tRNA reductase, EC 1.2.1.70
   L-Glutamyl-tRNA(Glu) + H+ + Nicotinamide adenine dinucleotide phosphate - reduced → L-Glutamate 1-semialdehyde + Nicotinamide adenine dinucleotide phosphate + TRNA (Glu)  (cytosol)

98. Glutamyl-tRNA synthetase, EC 6.1.1.17, 6.1.1.24
   ATP + L-Glutamate + TRNA (Glu) → AMP + L-Glutamyl-tRNA(Glu) + Diphosphate  (cytosol)
   Genes: k141_135_32 or k141_51_17

Genes: k141_99_74, k141_120_8, k141_84_32, k141_163_109, k141_163_111, k141_163_6, k141_61_6, k141_104_12, k141_37_7, k141_146_33, k141_104_30, k141_70_25, k141_104_14, k141_99_44, k141_99_78, k141_95_13, k141_136_18, k141_163_239, k141_46_48, k141_163_175, k141_20_3, k141_46_10, k141_132_28, k141_135_3, k141_65_30, k141_163_241, k141_54_28, k141_54_57, k141_70_56, k141_70_61, k141_42_19, k141_70_28, k141_70_22, k141_135_32, k141_51_17, k141_65_32, k141_61_8, k141_163_34, k141_27_39, k141_163_221, k141_65_28, k141_70_34, k141_35_22, k141_163_225, k141_163_243, k141_113_28, k141_163_38, k141_146_12, k141_71_21, k141_163_156, k141_46_26, k141_46_46, k141_157_8, k141_84_6, k141_25_31, k141_46_25, k141_104_13, k141_104_15, k141_61_64, k141_141_1, k141_64_29, k141_52_76, k141_163_154, k141_136_61, k141_146_14, k141_163_106, k141_136_74, k141_163_273, k141_71_22, k141_60_11, k141_163_195, k141_61_7

Subsystem: Cofactor and Prosthetic Group Biosynthesis